Lactobacillus delbrueckii subsp. delbrueckii strain KACC 13439 (Tjmoutinho/Lactobacillus): One carbon pool by folate
Organism: Lactobacillus delbrueckii subsp. delbrueckii
10 reactions and 6 genes.
The model file names no subsystems; reactions are grouped by the subsystem or pathway that their identifiers have in BiGG, VMH, KEGG or MetaCyc, so a group may be only a fragment of its pathway.

1. 5,10-methylenetetrahydrofolate:NADP+ oxidoreductase (rxn00907_c), EC 1.5.1.5
   NADP + 5-10-Methylenetetrahydrofolate ⇌ NADPH + 5-10-Methenyltetrahydrofolate  (cytosol)
   Genes: 83684_._4_._peg_._1256 and 83684_._4_._peg_._1256

2. 5,10-Methenyltetrahydrofolate 5-hydrolase(decyclizing) (rxn01211_c), EC 3.5.4.9
   H2O + 5-10-Methenyltetrahydrofolate ⇌ H+ + 10-Formyltetrahydrofolate  (cytosol)
   Genes: 83684_._4_._peg_._910 or (83684_._4_._peg_._1256 and 83684_._4_._peg_._1256)

3. Formate:tetrahydrofolate ligase (ADP-forming) (rxn00690_c), EC 6.3.4.3
   ATP + Formate + Tetrahydrofolate ⇌ ADP + Phosphate + 10-Formyltetrahydrofolate  (cytosol)
   Genes: 83684_._4_._peg_._910

4. rxn03005 (rxn03005_c), EC 2.1.2.2
   2 H+ + Tetrahydrofolate + N-Formyl-GAR ⇌ H2O + 5-10-Methenyltetrahydrofolate + GAR  (cytosol)
   Genes: 83684_._4_._peg_._1274

5. S-Aminomethyldihydrolipoylprotein:(6S)-tetrahydrofolate aminomethyltransferase (ammonia-forming) (rxn01652_c), EC 2.1.2.10
   H2O + 5-10-Methenyltetrahydrofolate ⇌ H+ + 5-Formyltetrahydrofolate  (cytosol)
   Genes: 83684_._4_._peg_._1274

6. 5-Formyltetrahydrofolate:L-glutamate N-formiminotransferase (rxn02283_c), EC 2.1.2.5
   L-Glutamate + 5-Formyltetrahydrofolate ⇌ H+ + Tetrahydrofolate + N-Formyl-L-glutamate  (cytosol)
   Genes: 83684_._4_._peg_._1243

7. 5,6,7,8-Tetrahydrofolate:NADP+ oxidoreductase (rxn00686_c), EC 1.5.1.3
   NADP + Tetrahydrofolate ⇌ NADPH + H+ + Dihydrofolate  (cytosol)
   Genes: 83684_._4_._peg_._729

8. Dihydrofolate:NADP+ oxidoreductase (rxn01602_c), EC 1.5.1.3
   NADP + Dihydrofolate ⇌ NADPH + H+ + Folate  (cytosol)
   Genes: 83684_._4_._peg_._729

9. 5-Formyltetrahydrofolate cyclo-ligase (ADP-forming) (rxn01653_c), EC 6.3.3.2
   ATP + 5-Formyltetrahydrofolate → ADP + Phosphate + 5-10-Methenyltetrahydrofolate  (cytosol)
   Genes: 83684_._4_._peg_._1323

10. 5-methyltetrahydrofolate:NADP+ oxidoreductase (rxn00910_c), EC 1.5.1.20
   NADPH + H+ + 5-10-Methylenetetrahydrofolate → NADP + 5-Methyltetrahydrofolate  (cytosol)

Genes: 83684_._4_._peg_._1256, 83684_._4_._peg_._1243, 83684_._4_._peg_._910, 83684_._4_._peg_._1323, 83684_._4_._peg_._1274, 83684_._4_._peg_._729